One subsystem of SRR9222241.asm1 (Gibbons-Lab/2021_microbiome_course_data), a genome-scale metabolic model of an organism or community that the file does not name: 3 reactions and 1 gene.
The model file names no subsystems; reactions are grouped by the subsystem or pathway that their identifiers have in BiGG, VMH, KEGG or MetaCyc, so a group may be only a fragment of its pathway.

- ATP [cytosol] + Chloramphenicol [cytosol] + H2O [cytosol] -> ADP [cytosol] + Chloramphenicol [extracellular space] + H+ [cytosol] + Phosphate [cytosol]. Chloramphenicol extrusion via ABC system, encoded by k79_76_156.
- H+ [periplasm] + Indole 3 acetate [cytosol] -> H+ [cytosol] + Indole 3 acetate [periplasm]. Indole 3 acetic acid export  periplasm, no gene assigned.
- ATP [cytosol] + H2O [cytosol] + Phenylethyl alcohol [cytosol] -> ADP [cytosol] + H+ [cytosol] + Phenylethyl alcohol [extracellular space] + Phosphate [cytosol]. Phenylethanol extrusiont via ABC system, encoded by k79_76_156.

Subsystem: Transport, solvent extrusion